One subsystem of EMBL GEMs Clostridium beijerinckii NCIMB 14988, a genome-scale metabolic model of Clostridium beijerinckii NCIMB 14988: 3 reactions and 2 genes.
The model file names no subsystems; reactions are grouped by the subsystem or pathway that their identifiers have in BiGG, VMH, KEGG or MetaCyc, so a group may be only a fragment of its pathway.

1. FMNH2 dependent monooxygenase
   Reduced FMN + O2 + Taurine => Aminoacetaldehyde + FMN + H+ + H2O + Sulfite  (cytosol)

2. Aminoacetaldehyde oxidation
   Aminoacetaldehyde + H2O + NAD+ => Glycine + 2 H+ + NADH  (cytosol)
   Genes: WP_041898833.1 or WP_041900818.1

3. Sulfite reductase (NADPH2), EC 1.8.1.2
   5 H+ + 3 NADPH + Sulfite => 3 H2O + Hydrogen sulfide + 3 NADP+  (cytosol)

Subsystem: Sulfur metabolism